Pathway: Biosynthesis of secondary metabolites - Streptomyces cavourensis (part 3 of 3)
KEGG pathway scav01110
Organism: Streptomyces cavourensis (Prokaryotes > Bacteria > Actinomycetota > Streptomyces)
The steps and any description are KEGG's general ones. This genome's genes are matched to them by orthology.

[Further reactions]
Links sn-Glycerol 3-phosphate and Glycerol. sn-Glycerol 3-phosphate + H2O <=> Glycerol + Orthophosphate (R00841, EC 3.1.3.21). Catalysed by glycerol-1-phosphatase: CVT27_05640.
Links D-Glyceraldehyde and D-Glycerate. D-Glyceraldehyde + NAD+ + H2O <=> D-Glycerate + NADH + H+ (R01752, EC 1.2.1.3). Catalysed by aldehyde dehydrogenase (NAD+): CVT27_03880, CVT27_05155, CVT27_08395, CVT27_09785, CVT27_14080, CVT27_21740.
CDP-diacylglycerol <=> Phosphatidylserine. CDP-diacylglycerol + L-Serine <=> CMP + Phosphatidylserine (R01800, EC 2.7.8.8). Catalysed by CDP-diacylglycerol---serine O-phosphatidyltransferase: pssA (CVT27_29010).
Phosphatidylserine <=> Phosphatidylethanolamine. Phosphatidylserine <=> Phosphatidylethanolamine + CO2 (R02055, EC 4.1.1.65). Catalysed by phosphatidylserine decarboxylase: CVT27_29015.
Phosphatidate <=> CDP-diacylglycerol. CTP + Phosphatidate <=> Diphosphate + CDP-diacylglycerol (R01799, EC 2.7.7.41). Catalysed by phosphatidate cytidylyltransferase: CVT27_25550.
Phosphatidate <=> 1-Acyl-sn-glycerol 3-phosphate. Phosphatidate + CoA <=> 1-Acyl-sn-glycerol 3-phosphate + Acyl-CoA (R02241, EC 2.3.1.51). Catalysed by 1-acyl-sn-glycerol-3-phosphate acyltransferase: CVT27_02955, CVT27_04395, CVT27_05435, CVT27_07305.
Phosphatidylcholine <=> 1,2-Diacyl-sn-glycerol. Phosphatidylcholine + H2O <=> 1,2-Diacyl-sn-glycerol + Choline phosphate (R01312, EC 3.1.4.3). Catalysed by phospholipase C: CVT27_24830, CVT27_30370.
1,2-Diacyl-sn-glycerol <=> Phosphatidate. ATP + 1,2-Diacyl-sn-glycerol <=> ADP + Phosphatidate (R02240, EC 2.7.1.107). Catalysed by diacylglycerol kinase (ATP): CVT27_04745.
Links Triacylglycerol and 1,2-Diacyl-sn-glycerol. Triacylglycerol + CoA <=> 1,2-Diacyl-sn-glycerol + Acyl-CoA (R02251, EC 2.3.1.20). Catalysed by wax synthase / diacylglycerol O-acyltransferase: CVT27_31045.
Phosphatidylethanolamine <=> 1,2-Diacyl-sn-glycerol. Phosphatidylethanolamine + H2O <=> 1,2-Diacyl-sn-glycerol + Ethanolamine phosphate (R02052, EC 3.1.4.3). Catalysed by phospholipase C: CVT27_24830, CVT27_30370.
ADP <=> ATP. ATP + NDP <=> ADP + Nucleoside triphosphate (R00331, EC 2.7.4.6). Catalysed by nucleoside-diphosphate kinase: CVT27_09620.
L-Ornithine <=> L-Glutamate 5-semialdehyde. L-Ornithine + 2-Oxoglutarate <=> L-Glutamate 5-semialdehyde + L-Glutamate (R00667, EC 2.6.1.13). Catalysed by ornithine--oxo-acid transaminase: rocD (CVT27_21380), CVT27_30050.
L-Glutamate 5-semialdehyde <=> L-Glutamyl 5-phosphate. L-Glutamate 5-semialdehyde + Orthophosphate + NADP+ <=> L-Glutamyl 5-phosphate + NADPH + H+ (R03313, EC 1.2.1.41). Catalysed by glutamate-5-semialdehyde dehydrogenase: CVT27_09480.
N-Acetyl-L-glutamate 5-semialdehyde <=> N-Acetyl-L-glutamate 5-phosphate. N-Acetyl-L-glutamate 5-semialdehyde + Orthophosphate + NADP+ <=> N-Acetyl-L-glutamate 5-phosphate + NADPH + H+ (R03443, EC 1.2.1.38). Catalysed by N-acetyl-gamma-glutamyl-phosphate reductase: CVT27_04460.
S-Adenosylmethioninamine + Putrescine <=> Spermidine. S-Adenosylmethioninamine + Putrescine <=> 5'-Methylthioadenosine + Spermidine (R01920, EC 2.5.1.16). Catalysed by spermidine synthase: CVT27_14975.
sn-Glycerol 3-phosphate <=> Glycerone phosphate. sn-Glycerol 3-phosphate + NAD+ <=> Glycerone phosphate + NADH + H+ (R00842, EC 1.1.1.94). Catalysed by glycerol-3-phosphate dehydrogenase (NAD(P)+): CVT27_25285.
sn-Glycerol 3-phosphate <=> Glycerone phosphate. sn-Glycerol 3-phosphate + NADP+ <=> Glycerone phosphate + NADPH + H+ (R00844, EC 1.1.1.94). Catalysed by glycerol-3-phosphate dehydrogenase (NAD(P)+): CVT27_25285.
sn-Glycerol 3-phosphate <=> Glycerone phosphate. sn-Glycerol 3-phosphate + FAD <=> Glycerone phosphate + FADH2 (R00848, EC 1.1.5.3). Catalysed by glycerol-3-phosphate dehydrogenase: CVT27_04900, CVT27_21145.
D-Ribulose 5-phosphate <=> D-Xylulose 5-phosphate (R01529, EC 5.1.3.1). Catalysed by ribulose-phosphate 3-epimerase: rpe (CVT27_03900).
2-Polyprenyl-6-methoxy-1,4-benzoquinone <=> 2-Polyprenyl-3-methyl-6-methoxy-1,4-benzoquinone. 2-Polyprenyl-6-methoxy-1,4-benzoquinone + S-Adenosyl-L-methionine <=> 2-Polyprenyl-3-methyl-6-methoxy-1,4-benzoquinone + S-Adenosyl-L-homocysteine (R08774). Catalysed by demethylmenaquinone methyltransferase / 2-methoxy-6-polyprenyl-1,4-benzoquinol methylase: CVT27_20120.
D-Fructose 6-phosphate <=> D-Fructose 1,6-bisphosphate. ATP + D-Fructose 6-phosphate <=> ADP + D-Fructose 1,6-bisphosphate (R00756, EC 2.7.1.11). Catalysed by ATP-dependent phosphofructokinase / diphosphate-dependent phosphofructokinase: CVT27_02940, CVT27_24250.
D-Fructose 1,6-bisphosphate <=> Glycerone phosphate + D-Glyceraldehyde 3-phosphate (R01068, EC 4.1.2.13). Catalysed by fructose-bisphosphate aldolase, class II: CVT27_14955, CVT27_32660.
D-Glyceraldehyde 3-phosphate <=> Glycerone phosphate (R01015, EC 5.3.1.1). Catalysed by triosephosphate isomerase (TIM): CVT27_06315.
D-Glyceraldehyde 3-phosphate <=> 3-Phospho-D-glyceroyl phosphate. D-Glyceraldehyde 3-phosphate + Orthophosphate + NAD+ <=> 3-Phospho-D-glyceroyl phosphate + NADH + H+ (R01061, EC 1.2.1.12). Catalysed by glyceraldehyde 3-phosphate dehydrogenase (phosphorylating): gap (CVT27_06325), CVT27_30130.
D-Glyceraldehyde 3-phosphate + D-Fructose 6-phosphate <=> D-Erythrose 4-phosphate + D-Xylulose 5-phosphate. D-Fructose 6-phosphate + D-Glyceraldehyde 3-phosphate <=> D-Erythrose 4-phosphate + D-Xylulose 5-phosphate (R01067, EC 2.2.1.1). Catalysed by transketolase: CVT27_06255, CVT27_09740, CVT27_30205, CVT27_30210.
D-Glyceraldehyde 3-phosphate + Sedoheptulose 7-phosphate <=> D-Xylulose 5-phosphate + D-Ribose 5-phosphate. Sedoheptulose 7-phosphate + D-Glyceraldehyde 3-phosphate <=> D-Ribose 5-phosphate + D-Xylulose 5-phosphate (R01641, EC 2.2.1.1). Catalysed by transketolase: CVT27_06255, CVT27_09740, CVT27_30205, CVT27_30210.
D-Ribose 5-phosphate <=> 5-Phospho-alpha-D-ribose 1-diphosphate. ATP + D-Ribose 5-phosphate <=> AMP + 5-Phospho-alpha-D-ribose 1-diphosphate (R01049, EC 2.7.6.1). Catalysed by ribose-phosphate pyrophosphokinase: CVT27_12310.
D-Ribose 5-phosphate <=> D-Ribulose 5-phosphate (R01056, EC 5.3.1.6). Catalysed by ribose 5-phosphate isomerase B: CVT27_09705.
D-Glyceraldehyde 3-phosphate + Sedoheptulose 7-phosphate <=> D-Erythrose 4-phosphate + D-Fructose 6-phosphate. Sedoheptulose 7-phosphate + D-Glyceraldehyde 3-phosphate <=> D-Erythrose 4-phosphate + D-Fructose 6-phosphate (R08575, EC 2.2.1.2). Catalysed by transaldolase: tal (CVT27_06260), CVT27_28400, CVT27_28420.
D-Fructose 6-phosphate <=> D-Fructose 1,6-bisphosphate. D-Fructose 1,6-bisphosphate + H2O <=> D-Fructose 6-phosphate + Orthophosphate (R00762, EC 3.1.3.11). Catalysed by fructose-1,6-bisphosphatase II: glpX (CVT27_22375).
D-Fructose 6-phosphate <=> D-Fructose 1,6-bisphosphate. Diphosphate + D-Fructose 6-phosphate <=> Orthophosphate + D-Fructose 1,6-bisphosphate (R00764, EC 2.7.1.90). Catalysed by ATP-dependent phosphofructokinase / diphosphate-dependent phosphofructokinase: CVT27_02940, CVT27_24250.
NDP-2-amino-4-oxo-2,6-dideoxy-D-galactose <=> NDP-2-amino-2,6-dideoxy-D-galactose (R11433). Catalysed by NDP-hexose 4-ketoreductase: CVT27_23005.
2-Oxoadipate <=> Glutaryl-CoA. 2-Oxoadipate + CoA + NAD+ <=> Glutaryl-CoA + CO2 + NADH + H+ (R01933, EC 1.2.1.-). Catalysed by dihydrolipoyl dehydrogenase: lpdA.
Glutaryl-CoA <=> Crotonoyl-CoA. Glutaryl-CoA + Electron-transferring flavoprotein <=> Crotonoyl-CoA + Reduced electron-transferring flavoprotein + CO2 (R02488, EC 1.3.8.6). Catalysed by glutaryl-CoA dehydrogenase: CVT27_05385.
Cephalosporin C <=> (7R)-7-(5-Carboxy-5-oxopentanoyl)aminocephalosporinate. Cephalosporin C + H2O + Oxygen <=> (7R)-7-(5-Carboxy-5-oxopentanoyl)aminocephalosporinate + Ammonia + Hydrogen peroxide (R07400, EC 1.4.3.3). Catalysed by D-amino-acid oxidase: CVT27_29905.
1-Deoxypentalenate <=> Pentalenate. 1-Deoxypentalenate + Reduced ferredoxin + Oxygen <=> Pentalenate + Oxidized ferredoxin + H2O (R10158, EC 1.14.15.11). Catalysed by pentalenic acid synthase: CVT27_00135.
Indole <=> L-Tryptophan. L-Serine + Indole <=> L-Tryptophan + H2O (R00674, EC 4.2.1.20). Catalysed by tryptophan synthase alpha chain: CVT27_06845; tryptophan synthase beta chain: trpB.
L-Arginine <=> Urea + L-Ornithine. L-Arginine + H2O <=> L-Ornithine + Urea (R00551, EC 3.5.3.1). Catalysed by arginase: CVT27_29140.
L-Arginine <=> L-Citrulline. L-Arginine + H2O <=> L-Citrulline + Ammonia (R00552, EC 3.5.3.6). Catalysed by arginine deiminase: CVT27_24640, CVT27_27030.
L-Arginine <=> Agmatine. L-Arginine <=> Agmatine + CO2 (R00566, EC 4.1.1.19). Catalysed by arginine decarboxylase: CVT27_01465, CVT27_02505.
Agmatine <=> N-Carbamoylputrescine. Agmatine + H2O <=> N-Carbamoylputrescine + Ammonia (R01416, EC 3.5.3.12). Catalysed by agmatine deiminase: CVT27_24965.
Propanoyl-CoA <=> (S)-Methylmalonyl-CoA. ATP + Propanoyl-CoA + HCO3- <=> ADP + Orthophosphate + (S)-Methylmalonyl-CoA (R01859, EC 6.4.1.3). Catalysed by acetyl-CoA/propionyl-CoA/long-chain acyl-CoA carboxylase, biotin carboxylase, biotin carboxyl carrier protein: CVT27_18190, CVT27_21785; propionyl-CoA/long-chain acyl-CoA carboxylase carboxyl transferase subunit: CVT27_21810; acyl-CoA carboxylase epsilon subunit: CVT27_21805.
Prephenate <=> 3-(4-Hydroxyphenyl)pyruvate. Prephenate + NAD+ <=> 3-(4-Hydroxyphenyl)pyruvate + CO2 + NADH + H+ (R01728, EC 1.3.1.12). Catalysed by prephenate dehydrogenase: CVT27_05445.
Isocitrate <=> Oxalosuccinate. Isocitrate + NADP+ <=> Oxalosuccinate + NADPH + H+ (R01899, EC 1.1.1.42). Catalysed by isocitrate dehydrogenase: CVT27_28700.
Oxalosuccinate <=> 2-Oxoglutarate. Oxalosuccinate <=> 2-Oxoglutarate + CO2 (R00268, EC 1.1.1.42). Catalysed by isocitrate dehydrogenase: CVT27_28700.
(S)-Malate <=> Fumarate. (S)-Malate <=> Fumarate + H2O (R01082, EC 4.2.1.2). Catalysed by fumarate hydratase, class I: CVT27_22360; fumarate hydratase, class II: aspA (CVT27_22345).
D-Glucose 1-phosphate <=> alpha-D-Glucose 6-phosphate (R00959, EC 5.4.2.2). Catalysed by phosphoglucomutase: CVT27_00835.
alpha-D-Glucose 6-phosphate <=> beta-D-Glucose 6-phosphate (R02739, EC 5.3.1.9). Catalysed by glucose-6-phosphate isomerase: CVT27_06300.
beta-D-Glucose 6-phosphate <=> D-Glucono-1,5-lactone 6-phosphate. beta-D-Glucose 6-phosphate + NADP+ <=> D-Glucono-1,5-lactone 6-phosphate + NADPH + H+ (R02736, EC 1.1.1.363, 1.1.1.49). Catalysed by glucose-6-phosphate 1-dehydrogenase: CVT27_06265, zwf (CVT27_26340).
D-Glucono-1,5-lactone 6-phosphate <=> 6-Phospho-D-gluconate. D-Glucono-1,5-lactone 6-phosphate + H2O <=> 6-Phospho-D-gluconate (R02035, EC 3.1.1.31). Catalysed by 6-phosphogluconolactonase: pgl (CVT27_06275).
6-Phospho-D-gluconate <=> D-Ribulose 5-phosphate. 6-Phospho-D-gluconate + NADP+ <=> D-Ribulose 5-phosphate + CO2 + NADPH + H+ (R01528, EC 1.1.1.44). Catalysed by 6-phosphogluconate dehydrogenase: gnd (CVT27_16310), CVT27_30885.
6-Phospho-D-gluconate <=> D-Ribulose 5-phosphate. 6-Phospho-D-gluconate + NAD+ <=> D-Ribulose 5-phosphate + CO2 + NADH + H+ (R10221, EC 1.1.1.343). Catalysed by 6-phosphogluconate dehydrogenase: gnd, CVT27_30885.
beta-D-Glucose 6-phosphate <=> D-Glucono-1,5-lactone 6-phosphate. beta-D-Glucose 6-phosphate + NAD+ <=> D-Glucono-1,5-lactone 6-phosphate + NADH + H+ (R10907, EC 1.1.1.363). Catalysed by glucose-6-phosphate 1-dehydrogenase: CVT27_06265, zwf.
alpha-D-Glucose 6-phosphate <=> beta-D-Fructose 6-phosphate (R02740, EC 5.3.1.9). Catalysed by glucose-6-phosphate isomerase: CVT27_06300.
alpha-D-Glucose 6-phosphate <=> D-Fructose 6-phosphate (R13199, EC 5.3.1.9). Catalysed by glucose-6-phosphate isomerase: CVT27_06300.
D-Glucose 1-phosphate <=> D-Glucose 6-phosphate (R08639, EC 5.4.2.2). Catalysed by phosphoglucomutase: CVT27_00835.
D-Glucose 6-phosphate <=> D-Glucose. ATP + D-Glucose <=> ADP + D-Glucose 6-phosphate (R00299, EC 2.7.1.2). Catalysed by glucokinase: CVT27_02100, CVT27_07325, CVT27_18705, CVT27_28525.
D-Gluconic acid <=> 6-Phospho-D-gluconate. ATP + D-Gluconic acid <=> ADP + 6-Phospho-D-gluconate (R01737, EC 2.7.1.12). Catalysed by gluconokinase: CVT27_05010.
D-Glucose 6-phosphate <=> D-Fructose 6-phosphate (R00771, EC 5.3.1.9). Catalysed by glucose-6-phosphate isomerase: CVT27_06300.
D-Glucose 6-phosphate <=> 1D-myo-Inositol 3-phosphate (R07324, EC 5.5.1.4). Catalysed by myo-inositol-1-phosphate synthase: CVT27_16420, CVT27_29325.
1D-myo-Inositol 3-phosphate <=> myo-Inositol. 1D-myo-Inositol 3-phosphate + H2O <=> myo-Inositol + Orthophosphate (R01187, EC 3.1.3.25). Catalysed by myo-inositol-1(or 4)-monophosphatase: CVT27_26545, CVT27_27545.
myo-Inositol <=> 2,4,6/3,5-Pentahydroxycyclohexanone. myo-Inositol + NAD+ <=> 2,4,6/3,5-Pentahydroxycyclohexanone + NADH + H+ (R01183, EC 1.1.1.18). Catalysed by myo-inositol 2-dehydrogenase / D-chiro-inositol 1-dehydrogenase: CVT27_28500.
Starch <=> D-Glucose 1-phosphate. Starch + Orthophosphate <=> Amylose + D-Glucose 1-phosphate (R02111, EC 2.4.1.1). Catalysed by glycogen phosphorylase: CVT27_24295; 4-alpha-glucanotransferase: malQ (CVT27_09845).
Starch <=> Maltose + Dextrin. Starch <=> Dextrin + Maltose (R02112, EC 3.2.1.1). Catalysed by alpha-amylase: CVT27_07775; maltose alpha-D-glucosyltransferase / alpha-amylase: treS (CVT27_24285).
Maltodextrin <=> Maltose. Maltodextrin + H2O <=> Maltose (R11262, EC 3.2.1.1). Catalysed by alpha-amylase: CVT27_07775; maltose alpha-D-glucosyltransferase / alpha-amylase: treS.
L-Homoserine <=> O-Succinyl-L-homoserine. Succinyl-CoA + L-Homoserine <=> CoA + O-Succinyl-L-homoserine (R01777, EC 2.3.1.46). Catalysed by homoserine O-acetyltransferase/O-succinyltransferase: CVT27_01560.
O-Succinyl-L-homoserine <=> Succinate + L-Cystathionine. O-Succinyl-L-homoserine + L-Cysteine <=> L-Cystathionine + Succinate (R03260, EC 2.5.1.48). Catalysed by cystathionine gamma-synthase: CVT27_21900.
Succinate <=> Succinyl-CoA. ATP + Succinate + CoA <=> ADP + Orthophosphate + Succinyl-CoA (R00405, EC 6.2.1.5). Catalysed by succinyl-CoA synthetase alpha subunit: CVT27_21300; succinyl-CoA synthetase beta subunit: CVT27_21295.
Succinate <=> Fumarate. Quinone + Succinate <=> Hydroquinone + Fumarate (R02164, EC 1.3.5.1). Catalysed by succinate dehydrogenase flavoprotein subunit: CVT27_21455, sdhA (CVT27_31160); succinate dehydrogenase iron-sulfur subunit: CVT27_21450, CVT27_31165; succinate dehydrogenase cytochrome b subunit: sdhC (CVT27_21465), CVT27_31155; succinate dehydrogenase membrane anchor subunit: CVT27_21460.
L-Threonine <=> Glycine. L-Threonine <=> Glycine + Acetaldehyde (R00751, EC 4.1.2.48). Catalysed by threonine aldolase: CVT27_02150.
L-Threonine <=> 2-Oxobutanoate. L-Threonine <=> 2-Oxobutanoate + Ammonia (R00996, EC 4.3.1.19). Catalysed by threonine dehydratase: CVT27_21950.
dTDP-3-amino-2,3,6-trideoxy-4-keto-D-glucose <=> dTDP-3-amino-2,3,6-trideoxy-C-methyl-D-erythro-hexopyranos-4-ulose. dTDP-3-amino-2,3,6-trideoxy-4-keto-D-glucose + S-Adenosyl-L-methionine <=> dTDP-3-amino-2,3,6-trideoxy-C-methyl-D-erythro-hexopyranos-4-ulose + S-Adenosyl-L-homocysteine (R06627). Catalysed by methylation protein EvaC: CVT27_24470.
gamma-Carotene <=> Chlorobactene. gamma-Carotene + 2 Acceptor <=> Chlorobactene + 2 Reduced acceptor (R07541, EC 1.3.99.39). Catalysed by carotenoid phi-ring synthase / carotenoid chi-ring synthase: CVT27_32540.
Penicillin <=> 6-Aminopenicillanate. Penicillin + H2O <=> Carboxylate + 6-Aminopenicillanate (R02170, EC 3.5.1.11). Catalysed by penicillin G amidase: CVT27_12760, CVT27_13135.
Penicillin <=> Penicilloic acid. Penicillin + H2O <=> Penicilloic acid (R06363, EC 3.5.2.6). Catalysed by beta-lactamase class A: CVT27_32680, CVT27_32690.
Fe-coproporphyrin III <=> Coproporphyrin III. Fe-coproporphyrin III + 2 H+ <=> Coproporphyrin III + Fe2+ (R11329, EC 4.99.1.9). Catalysed by protoporphyrin/coproporphyrin ferrochelatase: CVT27_26540.
Aminofructose 6-phosphate <=> Iminoerythrose 4-phosphate. Aminofructose 6-phosphate + D-Ribose 5-phosphate <=> Iminoerythrose 4-phosphate + Sedoheptulose 7-phosphate (R06590, EC 2.2.1.1). Catalysed by transketolase: CVT27_06255, CVT27_09740, CVT27_30205, CVT27_30210.
AMP <=> ADP. ATP + AMP <=> 2 ADP (R00127, EC 2.7.4.3). Catalysed by adenylate kinase: CVT27_20845.
IMP <=> 1-(5'-Phosphoribosyl)-5-formamido-4-imidazolecarboxamide. IMP + H2O <=> 1-(5'-Phosphoribosyl)-5-formamido-4-imidazolecarboxamide (R01127, EC 3.5.4.10). Catalysed by phosphoribosylaminoimidazolecarboxamide formyltransferase / IMP cyclohydrolase: purH (CVT27_21325).
IMP <=> Xanthosine 5'-phosphate. IMP + NAD+ + H2O <=> Xanthosine 5'-phosphate + NADH + H+ (R01130, EC 1.1.1.205). Catalysed by IMP dehydrogenase: CVT27_21125, CVT27_21130.
Xanthosine 5'-phosphate <=> Xanthine. Xanthosine 5'-phosphate + Diphosphate <=> Xanthine + 5-Phospho-alpha-D-ribose 1-diphosphate (R02142, EC 2.4.2.8). Catalysed by hypoxanthine phosphoribosyltransferase: hpt (CVT27_14010).
Xanthosine 5'-phosphate <=> Xanthosine. Xanthosine 5'-phosphate + H2O <=> Xanthosine + Orthophosphate (R02719, EC 3.1.3.5). Catalysed by 5'-nucleotidase: CVT27_17930; 5'-nucleotidase: CVT27_10735.
Xanthosine <=> Xanthine. Xanthosine + Orthophosphate <=> Xanthine + alpha-D-Ribose 1-phosphate (R02297, EC 2.4.2.1). Catalysed by purine-nucleoside phosphorylase: CVT27_21760.
Sulfate <=> Adenylyl sulfate. ATP + Sulfate <=> Diphosphate + Adenylyl sulfate (R00529, EC 2.7.7.4). Catalysed by sulfate adenylyltransferase subunit 1: CVT27_27775, CVT27_28460; sulfate adenylyltransferase subunit 2: CVT27_27780, CVT27_28455.
L-Asparagine <=> L-Aspartate. ATP + L-Aspartate + L-Glutamine + H2O <=> AMP + Diphosphate + L-Asparagine + L-Glutamate (R00578, EC 6.3.5.4). Catalysed by asparagine synthase (glutamine-hydrolysing): asnB (CVT27_00040), asnB (CVT27_15360), CVT27_18760.
Ethanol <=> Acetaldehyde. Ethanol + NADP+ <=> Acetaldehyde + NADPH + H+ (R00746, EC 1.1.1.2). Catalysed by alcohol dehydrogenase (NADP+): CVT27_00225.
Ethanol <=> Acetaldehyde. Ethanol + NAD+ <=> Acetaldehyde + NADH + H+ (R00754, EC 1.1.1.1). Catalysed by S-(hydroxymethyl)glutathione dehydrogenase / alcohol dehydrogenase: CVT27_05150, CVT27_08220; alcohol dehydrogenase, propanol-preferring: CVT27_01525.
5-Phosphoribosylamine <=> 5-Phospho-alpha-D-ribose 1-diphosphate. 5-Phosphoribosylamine + Diphosphate + L-Glutamate <=> L-Glutamine + 5-Phospho-alpha-D-ribose 1-diphosphate + H2O (R01072, EC 2.4.2.14). Catalysed by amidophosphoribosyltransferase: CVT27_17550.
L-Leucine <=> 4-Methyl-2-oxopentanoate. L-Leucine + 2-Oxoglutarate <=> 4-Methyl-2-oxopentanoate + L-Glutamate (R01090, EC 2.6.1.42). Catalysed by branched-chain amino acid aminotransferase: CVT27_04275, CVT27_24955.
Butanoyl-CoA <=> Crotonoyl-CoA. Butanoyl-CoA + FAD <=> FADH2 + Crotonoyl-CoA (R01175, EC 1.3.3.6, 1.3.8.7). Catalysed by acyl-CoA oxidase: CVT27_01605, CVT27_02700, CVT27_10290, CVT27_13315; acyl-CoA dehydrogenase: CVT27_02485, CVT27_05070, CVT27_27070, CVT27_30300.
alpha-D-Glucose <=> beta-D-Glucose (R01602, EC 5.1.3.3). Catalysed by aldose 1-epimerase: CVT27_01755, CVT27_14965.
beta-D-Glucose <=> beta-D-Glucose 6-phosphate. ATP + beta-D-Glucose <=> ADP + beta-D-Glucose 6-phosphate (R01600, EC 2.7.1.2). Catalysed by glucokinase: CVT27_02100, CVT27_07325, CVT27_18705, CVT27_28525.
beta-D-Glucose <=> beta-D-Glucose 6-phosphate. Polyphosphate + beta-D-Glucose <=> Polyphosphate + beta-D-Glucose 6-phosphate (R02187, EC 2.7.1.63). Catalysed by polyphosphate glucokinase: CVT27_22410.
Apo-[acyl-carrier protein] <=> Acyl-carrier protein. CoA + Apo-[acyl-carrier protein] <=> Adenosine 3',5'-bisphosphate + Acyl-carrier protein (R01625, EC 2.7.8.7). Catalysed by holo-[acyl-carrier protein] synthase: CVT27_20995.
alpha-D-Glucose <=> alpha-D-Glucose 6-phosphate. ATP + alpha-D-Glucose <=> ADP + alpha-D-Glucose 6-phosphate (R01786, EC 2.7.1.2). Catalysed by glucokinase: CVT27_02100, CVT27_07325, CVT27_18705, CVT27_28525.
(S)-3-Hydroxybutanoyl-CoA <=> Acetoacetyl-CoA. (S)-3-Hydroxybutanoyl-CoA + NAD+ <=> Acetoacetyl-CoA + NADH + H+ (R01975, EC 1.1.1.35). Catalysed by 3-hydroxyacyl-CoA dehydrogenase / enoyl-CoA hydratase / 3-hydroxybutyryl-CoA epimerase: CVT27_29870.
alpha-D-Glucose <=> alpha-D-Glucose 6-phosphate. Polyphosphate + alpha-D-Glucose <=> Polyphosphate + alpha-D-Glucose 6-phosphate (R02189, EC 2.7.1.63). Catalysed by polyphosphate glucokinase: CVT27_22410.
N-Acetylornithine <=> N-Acetyl-L-glutamate 5-semialdehyde. N-Acetylornithine + 2-Oxoglutarate <=> N-Acetyl-L-glutamate 5-semialdehyde + L-Glutamate (R02283, EC 2.6.1.11). Catalysed by acetylornithine/N-succinyldiaminopimelate aminotransferase: CVT27_04445.
Prunasin <=> Mandelonitrile. Prunasin + H2O <=> Mandelonitrile + D-Glucose (R02558, EC 3.2.1.21). Catalysed by beta-glucosidase: CVT27_08730, CVT27_19285, CVT27_25020; beta-glucosidase: CVT27_10540, CVT27_18815, CVT27_25015, CVT27_27645, CVT27_30930.
Long-chain alcohol <=> Wax ester. Long-chain acyl-CoA + Long-chain alcohol <=> CoA + Wax ester (R13459, EC 2.3.1.75). Catalysed by wax synthase / diacylglycerol O-acyltransferase: CVT27_31045.
Prunasin <=> Amygdalin. Prunasin + D-Glucose <=> Amygdalin + H2O (R02985, EC 3.2.1.21). Catalysed by beta-glucosidase: CVT27_08730, CVT27_19285, CVT27_25020; beta-glucosidase: CVT27_10540, CVT27_18815, CVT27_25015, CVT27_27645, CVT27_30930.
(S)-3-Hydroxybutanoyl-CoA <=> Crotonoyl-CoA. (S)-3-Hydroxybutanoyl-CoA <=> Crotonoyl-CoA + H2O (R03026, EC 4.2.1.17). Catalysed by enoyl-CoA hydratase: CVT27_24365, CVT27_28730; 3-hydroxyacyl-CoA dehydrogenase / enoyl-CoA hydratase / 3-hydroxybutyryl-CoA epimerase: CVT27_29870.
(S)-2-Methylbutanoyl-CoA <=> 2-Methylbut-2-enoyl-CoA. (S)-2-Methylbutanoyl-CoA + Acceptor <=> 2-Methylbut-2-enoyl-CoA + Reduced acceptor (R03172, EC 1.3.8.5, 1.3.8.7). Catalysed by acyl-CoA dehydrogenase: CVT27_02485, CVT27_05070, CVT27_27070, CVT27_30300; short-chain 2-methylacyl-CoA dehydrogenase: CVT27_10455.
Links (S)-2-Methylbutanoyl-CoA and CoA. (S)-2-Methylbutanoyl-CoA + Enzyme N6-(dihydrolipoyl)lysine <=> CoA + [Dihydrolipoyllysine-residue (2-methylpropanoyl)transferase] S-(2-methylbutanoyl)dihydrolipoyllysine (R03174, EC 2.3.1.168). Catalysed by 2-oxoisovalerate dehydrogenase E2 component (dihydrolipoyl transacylase): CVT27_15970, CVT27_16060.
5-Phosphoribosylamine <=> 5'-Phosphoribosylglycinamide. ATP + 5-Phosphoribosylamine + Glycine <=> ADP + Orthophosphate + 5'-Phosphoribosylglycinamide (R04144, EC 6.3.4.13). Catalysed by phosphoribosylamine---glycine ligase: CVT27_17450.
5'-Phosphoribosylglycinamide <=> 5'-Phosphoribosyl-N-formylglycinamide. 10-Formyltetrahydrofolate + 5'-Phosphoribosylglycinamide <=> Tetrahydrofolate + 5'-Phosphoribosyl-N-formylglycinamide (R04325, EC 2.1.2.2). Catalysed by phosphoribosylglycinamide formyltransferase 1: CVT27_21320.
5'-Phosphoribosyl-N-formylglycinamide <=> 2-(Formamido)-N1-(5'-phosphoribosyl)acetamidine. ATP + 5'-Phosphoribosyl-N-formylglycinamide + L-Glutamine + H2O <=> ADP + Orthophosphate + 2-(Formamido)-N1-(5'-phosphoribosyl)acetamidine + L-Glutamate (R04463, EC 6.3.5.3). Catalysed by phosphoribosylformylglycinamidine synthase subunit PurS: CVT27_17515; phosphoribosylformylglycinamidine synthase subunit PurQ / glutaminase: CVT27_17520; phosphoribosylformylglycinamidine synthase subunit PurL: CVT27_17525.
2-(Formamido)-N1-(5'-phosphoribosyl)acetamidine <=> Aminoimidazole ribotide. ATP + 2-(Formamido)-N1-(5'-phosphoribosyl)acetamidine <=> ADP + Orthophosphate + Aminoimidazole ribotide (R04208, EC 6.3.3.1). Catalysed by phosphoribosylformylglycinamidine cyclo-ligase: CVT27_17555.
Aminoimidazole ribotide <=> 5-Carboxyamino-1-(5-phospho-D-ribosyl)imidazole. ATP + Aminoimidazole ribotide + HCO3- <=> ADP + Orthophosphate + 5-Carboxyamino-1-(5-phospho-D-ribosyl)imidazole (R07404, EC 6.3.4.18). Catalysed by 5-(carboxyamino)imidazole ribonucleotide synthase: CVT27_11830.
5-Carboxyamino-1-(5-phospho-D-ribosyl)imidazole <=> 1-(5-Phospho-D-ribosyl)-5-amino-4-imidazolecarboxylate (R07405, EC 5.4.99.18). Catalysed by 5-(carboxyamino)imidazole ribonucleotide mutase: purE (CVT27_11825).
1-(5-Phospho-D-ribosyl)-5-amino-4-imidazolecarboxylate <=> 1-(5'-Phosphoribosyl)-5-amino-4-(N-succinocarboxamide)-imidazole. ATP + 1-(5-Phospho-D-ribosyl)-5-amino-4-imidazolecarboxylate + L-Aspartate <=> ADP + Orthophosphate + 1-(5'-Phosphoribosyl)-5-amino-4-(N-succinocarboxamide)-imidazole (R04591, EC 6.3.2.6). Catalysed by phosphoribosylaminoimidazole-succinocarboxamide synthase: CVT27_17465.
1-(5'-Phosphoribosyl)-5-amino-4-(N-succinocarboxamide)-imidazole <=> 1-(5'-Phosphoribosyl)-5-amino-4-imidazolecarboxamide. 1-(5'-Phosphoribosyl)-5-amino-4-(N-succinocarboxamide)-imidazole <=> Fumarate + 1-(5'-Phosphoribosyl)-5-amino-4-imidazolecarboxamide (R04559, EC 4.3.2.2). Catalysed by adenylosuccinate lyase: CVT27_03085.
1-(5'-Phosphoribosyl)-5-amino-4-imidazolecarboxamide <=> 1-(5'-Phosphoribosyl)-5-formamido-4-imidazolecarboxamide. 10-Formyltetrahydrofolate + 1-(5'-Phosphoribosyl)-5-amino-4-imidazolecarboxamide <=> Tetrahydrofolate + 1-(5'-Phosphoribosyl)-5-formamido-4-imidazolecarboxamide (R04560, EC 2.1.2.3). Catalysed by phosphoribosylaminoimidazolecarboxamide formyltransferase / IMP cyclohydrolase: purH.
(2S,3S)-3-Hydroxy-2-methylbutanoyl-CoA <=> 2-Methylacetoacetyl-CoA. (2S,3S)-3-Hydroxy-2-methylbutanoyl-CoA + NAD+ <=> 2-Methylacetoacetyl-CoA + NADH + H+ (R04203, EC 1.1.1.35). Catalysed by 3-hydroxyacyl-CoA dehydrogenase / enoyl-CoA hydratase / 3-hydroxybutyryl-CoA epimerase: CVT27_29870.
(2S,3S)-3-Hydroxy-2-methylbutanoyl-CoA <=> 2-Methylbut-2-enoyl-CoA. (2S,3S)-3-Hydroxy-2-methylbutanoyl-CoA <=> 2-Methylbut-2-enoyl-CoA + H2O (R04204, EC 4.2.1.17). Catalysed by enoyl-CoA hydratase: CVT27_24365, CVT27_28730; 3-hydroxyacyl-CoA dehydrogenase / enoyl-CoA hydratase / 3-hydroxybutyryl-CoA epimerase: CVT27_29870.
2-Octaprenyl-6-methoxy-1,4-benzoquinone <=> 2-Octaprenyl-3-methyl-6-methoxy-1,4-benzoquinone. 2-Octaprenyl-6-methoxy-1,4-benzoquinone + S-Adenosyl-L-methionine <=> 2-Octaprenyl-3-methyl-6-methoxy-1,4-benzoquinone + S-Adenosyl-L-homocysteine (R04990). Catalysed by demethylmenaquinone methyltransferase / 2-methoxy-6-polyprenyl-1,4-benzoquinol methylase: CVT27_20120.
Tetrangomycin <=> Rabelomycin (R06656). Catalysed by bifunctional oxygenase/reductase: CVT27_18235.
Diplopterol <=> Squalene. Squalene + H2O <=> Diplopterol (R07323, EC 4.2.1.129). Catalysed by squalene-hopene/tetraprenyl-beta-curcumene cyclase: shc (CVT27_30035).
Butanoyl-CoA <=> Crotonoyl-CoA. Butanoyl-CoA + NADP+ <=> Crotonoyl-CoA + NADPH + H+ (R09738, EC 1.3.1.86). Catalysed by crotonyl-CoA reductase: ccrA (CVT27_29040).
Very-long-chain acyl-CoA <=> Very-long-chain alpha-carboxyacyl-CoA. ATP + Very-long-chain acyl-CoA + HCO3- <=> ADP + Orthophosphate + Very-long-chain alpha-carboxyacyl-CoA (R13256, EC 6.4.1.-). Catalysed by acetyl-CoA/propionyl-CoA/long-chain acyl-CoA carboxylase, biotin carboxylase, biotin carboxyl carrier protein: CVT27_18190, CVT27_21785; propionyl-CoA/long-chain acyl-CoA carboxylase carboxyl transferase subunit: CVT27_21810; acyl-CoA carboxylase epsilon subunit: CVT27_21805.
Bilirubin <=> Biliverdin. Bilirubin + Oxidised coenzyme F420-(gamma-Glu)n <=> Biliverdin + Reduced coenzyme F420-(gamma-Glu)n (R12481, EC 1.3.98.-). Catalysed by F420H(2)-dependent biliverdin reductase: CVT27_15005.
Links Very-long-chain acyl-[acyl-carrier protein] and Very-long-chain trans-2-enoyl-[acyl-carrier protein]. Very-long-chain acyl-[acyl-carrier protein] + NAD+ <=> Very-long-chain trans-2-enoyl-[acyl-carrier protein] + NADH + H+ (R13265, EC 1.3.1.118). Catalysed by meromycolic acid enoyl-[acyl-carrier protein] reductase: CVT27_05785.
UDP-glucose <=> D-Glucose 1-phosphate. UTP + D-Glucose 1-phosphate <=> Diphosphate + UDP-glucose (R00289, EC 2.7.7.9). Catalysed by UTP--glucose-1-phosphate uridylyltransferase: galU (CVT27_12750), galU (CVT27_13520).
D-Fructose <=> D-Fructose 6-phosphate. ATP + D-Fructose <=> ADP + D-Fructose 6-phosphate (R00760, EC 2.7.1.4). Catalysed by fructokinase: CVT27_01620.
Sucrose <=> D-Fructose. Sucrose + H2O <=> D-Fructose + D-Glucose (R00801, EC 3.2.1.20). Catalysed by alpha-glucosidase: CVT27_00305, CVT27_03595, CVT27_07785.
UDP-glucose <=> alpha,alpha'-Trehalose 6-phosphate. UDP-glucose + alpha-D-Glucose 6-phosphate <=> UDP + alpha,alpha'-Trehalose 6-phosphate (R02737, EC 2.4.1.15). Catalysed by trehalose 6-phosphate synthase: CVT27_18725.
alpha,alpha'-Trehalose 6-phosphate <=> alpha,alpha-Trehalose. alpha,alpha'-Trehalose 6-phosphate + H2O <=> alpha,alpha-Trehalose + Orthophosphate (R02778, EC 3.1.3.12). Catalysed by trehalose 6-phosphate phosphatase: otsB (CVT27_18720).
(S)-3-Methyl-2-oxopentanoic acid + Enzyme N6-(lipoyl)lysine <=> [Dihydrolipoyllysine-residue (2-methylpropanoyl)transferase] S-(2-methylbutanoyl)dihydrolipoyllysine + CO2 (R04225, EC 1.2.4.4). Catalysed by 2-oxoisovalerate dehydrogenase E1 component subunit alpha: pdhA (CVT27_15980), pdhA (CVT27_16070); 2-oxoisovalerate dehydrogenase E1 component subunit beta: CVT27_15975, CVT27_16065.
Prephytoene diphosphate <=> all-trans-Phytoene + Diphosphate (R07270, EC 2.5.1.32). Catalysed by 15-cis-phytoene synthase: hpnD, CVT27_32550.
Enzyme N6-(dihydrolipoyl)lysine + NAD+ <=> Enzyme N6-(lipoyl)lysine + NADH + H+ (R07618, EC 1.8.1.4). Catalysed by dihydrolipoyl dehydrogenase: lpdA.
Long-chain acyl-[acyl-carrier protein] + NAD+ <=> Long-chain trans-2-enoyl-[acyl-carrier protein] + NADH + H+ (R13261, EC 1.3.1.118). Catalysed by meromycolic acid enoyl-[acyl-carrier protein] reductase: CVT27_05785.

[Other genes on the map]
CVT27_08965: pyruvate, phosphate dikinase [K01006; EC 2.7.9.1]
CVT27_15450: acetylglutamate kinase [K05828; EC 2.7.2.17, 2.7.2.19]
argC (CVT27_15445): N-acetyl-gamma-glutamyl-phosphate reductase [K05829; EC 1.2.1.103, 1.2.1.106]
CVT27_01055: L-lysine 6-monooxygenase [K10531; EC 1.14.13.195, 1.14.13.196]
CVT27_15510: hydrolase [K12251; EC 3.5.1.53]

[Modules complete in this genome]
Valine/isoleucine biosynthesis, pyruvate => valine / 2-oxobutanoate => isoleucine (M00019)
Riboflavin biosynthesis, plants and bacteria, GTP => riboflavin/FMN/FAD (M00125)
C10-C20 isoprenoid biosynthesis, bacteria (M00364)
C10-C20 isoprenoid biosynthesis, archaea (M00365)
Histidine biosynthesis, PRPP => histidine (M00026)
Glyoxylate cycle (M00012)
Threonine biosynthesis, aspartate => homoserine => threonine (M00018)
Heme biosynthesis, plants and bacteria, glutamate => heme (M00121)
C5 isoprenoid biosynthesis, non-mevalonate pathway (M00096)
Lycopene biosynthesis, geranylgeranyl-PP => lycopene (M00097)
Leucine biosynthesis, 2-oxoisovalerate => 2-oxoisocaproate (M00432)
Siroheme biosynthesis, glutamyl-tRNA => siroheme (M00846)
Ornithine-ammonia cycle (M00978)
